NAD/NADP Cofactor Biosynthesis in an organism or community that the file does not name
Subsystem of 2015_10_06_model (marichards/methanococcus), a genome-scale metabolic model of an organism or community that the file does not name. It holds 9 reactions and 6 genes.

1. quinolinate synthase, EC 2.5.1.72
   Iminoaspartate + Glycerone-phosphate → H+ + 2 H2O + Phosphate + Quinolinate  (cytosol)
   Genes: mmp1242
   KEGG R04292

2. Nicotinate-nucleotide:pyrophosphate phosphoribosyltransferase, EC 2.4.2.19
   2 H+ + Quinolinate + PRPP → CO2 + PPi + Nicotinate ribonucleotide  (cytosol)
   Genes: mmp0877
   KEGG R03348

3. ATP:nicotinamide-nucleotide adenylyltransferase, EC 2.7.7.1, 2.7.7.18
   ATP + Nicotinate ribonucleotide → PPi + Deamido-NAD  (cytosol)
   KEGG R03005

4. Deamino-NAD+:ammonia ligase (AMP-forming), EC 6.3.1.5
   ATP + NH3 + Deamido-NAD → NAD + PPi + AMP  (cytosol)
   Genes: mmp1349
   KEGG R00189

5. NAD kinase (dTTP), EC 2.7.1.23
   NAD + TTP ⇌ NADP + dTDP  (cytosol)
   Genes: mmp1489

6. ADPribose ribophosphohydrolase, EC 3.6.1.13
   H2O + ADPribose → ribose-5-phosphate + AMP  (cytosol)
   Genes: mmp0339

7. ATP:nicotinamide-nucleotide adenylyltransferase, EC 2.7.7.1, 2.7.7.18
   ATP + Nicotinamide ribonucleotide ⇌ NAD + PPi  (cytosol)
   Genes: mmp1578
   KEGG R00137

8. ATP:NAD+ 2'-phosphotransferase, EC 2.7.1.23
   NAD + ATP ⇌ NADP + ADP  (cytosol)
   Genes: mmp1489
   KEGG R00104

9. Nicotinate D-ribonucleotide:pyrophosphate phosphoribosyltransferase, EC 2.4.2.11
   H+ + Niacin + PRPP → PPi + Nicotinate ribonucleotide  (cytosol)
   KEGG R01724